Pathway: Metabolic pathways - Formica exsecta (narrow-headed ant) (part 8 of 9)
KEGG pathway fex01100
Organism: Formica exsecta (narrow-headed ant) (Eukaryotes > Animals > Insects > Hymenoptera)
The steps and any description are KEGG's general ones. This genome's genes are matched to them by orthology.

[Further reactions]
* 3'-Phosphoadenylyl sulfate <=> Adenylyl sulfate. 3'-Phosphoadenylyl sulfate + H2O <=> Adenylyl sulfate + Orthophosphate (R00508, EC 3.1.3.7). Catalysed by 3'(2'), 5'-bisphosphate nucleotidase: 115240590; Golgi-resident PAP phosphatase: 115232758.
* D-Galactose <=> Galactitol. D-Galactose + NADH + H+ <=> Galactitol + NAD+ (R01093, EC 1.1.1.21). Catalysed by aldehyde reductase: 115239771.
* D-Galactose <=> Galactitol. D-Galactose + NADPH + H+ <=> Galactitol + NADP+ (R01095, EC 1.1.1.21). Catalysed by aldehyde reductase: 115239771.
* Lactose <=> alpha-D-Glucose + D-Galactose. Lactose + H2O <=> alpha-D-Glucose + D-Galactose (R01678, EC 3.2.1.23). Catalysed by beta-galactosidase: 115245004.
* 1-Alkyl-2-acylglycerol <=> 1-Alkyl-2-acylglycerophosphoethanolamine. CDP-ethanolamine + 1-Alkyl-2-acylglycerol <=> CMP + 1-Alkyl-2-acylglycerophosphoethanolamine (R06364, EC 2.7.8.1). Catalysed by ethanolaminephosphotransferase: 115233548; choline/ethanolamine phosphotransferase: bbc.
* sn-Glycerol 3-phosphate <=> Glycerone phosphate. sn-Glycerol 3-phosphate + NAD+ <=> Glycerone phosphate + NADH + H+ (R00842, EC 1.1.1.8). Catalysed by glycerol-3-phosphate dehydrogenase (NAD+): 115242915, 115242995.
* sn-Glycerol 3-phosphate <=> Glycerol. ATP + Glycerol <=> ADP + sn-Glycerol 3-phosphate (R00847, EC 2.7.1.30). Catalysed by glycerol kinase: 115240169, Gk2 (115241147), 115244545, 115245130.
* sn-Glycerol 3-phosphate <=> Glycerone phosphate. sn-Glycerol 3-phosphate + FAD <=> Glycerone phosphate + FADH2 (R00848, EC 1.1.5.3). Catalysed by glycerol-3-phosphate dehydrogenase: Gpo1 (115235079).
* Acylglycerone phosphate <=> O-Alkylglycerone phosphate. Acylglycerone phosphate + Long-chain alcohol <=> O-Alkylglycerone phosphate + Long-chain acid anion (R04311, EC 2.5.1.26). Catalysed by alkyldihydroxyacetonephosphate synthase: Agps (115239680).
* 1-Alkyl-2-acetyl-sn-glycerol <=> 2-Acetyl-1-alkyl-sn-glycero-3-phosphocholine. CDP-choline + 1-Alkyl-2-acetyl-sn-glycerol <=> CMP + 2-Acetyl-1-alkyl-sn-glycero-3-phosphocholine (R04321, EC 2.7.8.2). Catalysed by choline/ethanolamine phosphotransferase: bbc.
* 1-Organyl-2-lyso-sn-glycero-3-phosphocholine <=> 1-Radyl-2-acyl-sn-glycero-3-phosphocholine. 1-Radyl-2-acyl-sn-glycero-3-phosphocholine + H2O <=> 1-Organyl-2-lyso-sn-glycero-3-phosphocholine + Carboxylate (R07387, EC 3.1.1.4). Catalysed by secretory phospholipase A2: 115233417, Pla2, 115236588, GXIVsPLA2, 115242465; calcium-independent phospholipase A2: iPLA2-VIA.
* 2-Acetyl-1-alkyl-sn-glycero-3-phosphocholine <=> 1-Organyl-2-lyso-sn-glycero-3-phosphocholine. 2-Acetyl-1-alkyl-sn-glycero-3-phosphocholine + H2O <=> 1-Organyl-2-lyso-sn-glycero-3-phosphocholine + Acetate (R04452, EC 3.1.1.47). Catalysed by platelet-activating factor acetylhydrolase IB subunit alpha: Lis-1 (115244650).
* 1,2-Diacyl-sn-glycerol <=> Phosphatidate. ATP + 1,2-Diacyl-sn-glycerol <=> ADP + Phosphatidate (R02240, EC 2.7.1.107). Catalysed by diacylglycerol kinase (ATP): rdgA (115236788), Dgkepsilon (115237015), Dgk (115239340), 115243337, 115243628, 115243854.
* N-Acetyl-D-glucosamine 6-phosphate <=> D-Glucosamine 6-phosphate. N-Acetyl-D-glucosamine 6-phosphate + H2O <=> D-Glucosamine 6-phosphate + Acetate (R02059, EC 3.5.1.25). Catalysed by N-acetylglucosamine-6-phosphate deacetylase: 115236430.
* cis-4-Hydroxy-D-proline <=> 1-Pyrroline-4-hydroxy-2-carboxylate. cis-4-Hydroxy-D-proline + Oxygen <=> 1-Pyrroline-4-hydroxy-2-carboxylate + Hydrogen peroxide (R04221, EC 1.4.3.3). Catalysed by D-amino-acid oxidase: Daao2.
* 3-(Methylthio)propanoate <=> 1,2-Dihydroxy-5-(methylthio)pent-1-en-3-one. 1,2-Dihydroxy-5-(methylthio)pent-1-en-3-one + Oxygen <=> 3-(Methylthio)propanoate + Formate + CO (R07363, EC 1.13.11.53). Catalysed by 1,2-dihydroxy-3-keto-5-methylthiopentene dioxygenase: Adi1.
* Phytic acid <=> 1-Diphosinositol pentakisphosphate. ATP + Phytic acid <=> ADP + 1-Diphosinositol pentakisphosphate (R05799, EC 2.7.4.24). Catalysed by inositol-hexakisphosphate/diphosphoinositol-pentakisphosphate 1-kinase: l(1)G0196 (115239866).
* 5-PP-InsP5 <=> 1D-myo-Inositol 1,5-bis(diphosphate) 2,3,4,6-tetrakisphosphate. ATP + 5-PP-InsP5 <=> ADP + 1D-myo-Inositol 1,5-bis(diphosphate) 2,3,4,6-tetrakisphosphate (R08964, EC 2.7.4.24). Catalysed by inositol-hexakisphosphate/diphosphoinositol-pentakisphosphate 1-kinase: l(1)G0196.
* 1-Acylglycerol <=> 1-Acyl-sn-glycerol 3-phosphate. ATP + 1-Acylglycerol <=> ADP + 1-Acyl-sn-glycerol 3-phosphate (R02757, EC 2.7.1.94). Catalysed by acylglycerol kinase: Mulk (115241527).
* 1-Acylglycerol <=> 1,2-Diacyl-sn-glycerol. Acyl-CoA + 1-Acylglycerol <=> CoA + 1,2-Diacyl-sn-glycerol (R03755, EC 2.3.1.22). Catalysed by 2-acylglycerol O-acyltransferase 1: 115241557.
* 1-Acylglycerol <=> 1,2-Diacyl-sn-glycerol. 2,3-Dehydroacyl-CoA + 1-Acylglycerol <=> CoA + 1,2-Diacyl-sn-glycerol (R03756, EC 2.3.1.22). Catalysed by 2-acylglycerol O-acyltransferase 1: 115241557.
* Globotriaosylceramide <=> Globoside. H2O + Globoside <=> N-Acetyl-D-galactosamine + Globotriaosylceramide (R05963, EC 3.2.1.52). Catalysed by hexosaminidase: Hexo1.
* GM2 <=> GM1. GM1 + H2O <=> GM2 + D-Galactose (R06010, EC 3.2.1.23). Catalysed by beta-galactosidase: 115245004.
* GM3 <=> GM2. GM2 + H2O <=> GM3 + N-Acetyl-D-galactosamine (R06004, EC 3.2.1.52). Catalysed by hexosaminidase: Hexo1.
* Phosphatidylethanolamine <=> Phosphatidate. Phosphatidylethanolamine + H2O <=> Ethanolamine + Phosphatidate (R02051, EC 3.1.4.4). Catalysed by phospholipase D1/2: Pld; phospholipase D3/4: 115241036.
* CDP-diacylglycerol <=> Phosphatidylglycerophosphate. CDP-diacylglycerol + sn-Glycerol 3-phosphate <=> CMP + Phosphatidylglycerophosphate (R01801, EC 2.7.8.5). Catalysed by CDP-diacylglycerol---glycerol-3-phosphate 3-phosphatidyltransferase: PGS1 (115238782).
* CDP-diacylglycerol + Phosphatidylglycerol <=> Cardiolipin. Phosphatidylglycerol + CDP-diacylglycerol <=> Cardiolipin + CMP (R02030, EC 2.7.8.41). Catalysed by cardiolipin synthase (CMP-forming): CLS (115242798).
* D-Glucose 6-phosphate <=> D-Glucose. ATP + D-Glucose <=> ADP + D-Glucose 6-phosphate (R00299, EC 2.7.1.1). Catalysed by hexokinase: 115236517, Hex-A.
* D-Glucose 6-phosphate <=> D-Fructose 6-phosphate (R00771, EC 5.3.1.9). Catalysed by glucose-6-phosphate isomerase: Pgi.
* D-Glucose 6-phosphate <=> 1D-myo-Inositol 3-phosphate (R07324, EC 5.5.1.4). Catalysed by myo-inositol-1-phosphate synthase: Inos (115238259).
* D-Ornithine <=> 5-Amino-2-oxopentanoic acid. D-Ornithine + H2O + Oxygen <=> 5-Amino-2-oxopentanoic acid + Ammonia + Hydrogen peroxide (R02457, EC 1.4.3.3). Catalysed by D-amino-acid oxidase: Daao2.
* Lactosylceramide <=> Glucosylceramide. Lactosylceramide + H2O <=> Glucosylceramide + D-Galactose (R03355, EC 3.2.1.23). Catalysed by beta-galactosidase: 115245004.
* Lactosylceramide sulfate <=> Gangliotriaosylceramide-II3 sulfate. Gangliotriaosylceramide-II3 sulfate + H2O <=> Lactosylceramide sulfate + N-Acetyl-D-galactosamine (R12963, EC 3.2.1.52). Catalysed by hexosaminidase: Hexo1.
* Glutathione <=> Cys-Gly. Glutathione + H2O <=> Cys-Gly + L-Glutamate (R00494, EC 3.4.19.13). Catalysed by gamma-glutamyltranspeptidase / glutathione hydrolase / leukotriene-C4 hydrolase: 115239957, 115244258.
* Cys-Gly <=> Glycine + L-Cysteine. Cys-Gly + H2O <=> L-Cysteine + Glycine (R00899, EC 3.4.11.1, 3.4.11.2). Catalysed by leucyl aminopeptidase: Dip-B (115238577); aminopeptidase N: 115232914, 115232934, 115232965, 115232978, 115233173, 115233266, 115234564, 115235423, 115237008, 115237500, 115237502, 115237506, 115237793, 115237794, 115237936, 115237970, 115239622, superdeath (115240047), 115240270, 115240271, 115240272, 115240278, 115240312, 115240786, 115240787, 115241304, 115242570, 115242576, 115242823, 115243069, 115244146, 115244315, 115244318, 115245291.
* Glutathione <=> (5-L-Glutamyl)-L-amino acid. Glutathione + L-Amino acid <=> Cys-Gly + (5-L-Glutamyl)-L-amino acid (R01262, EC 2.3.2.2). Catalysed by gamma-glutamyltranspeptidase / glutathione hydrolase / leukotriene-C4 hydrolase: 115239957, 115244258.
* (5-L-Glutamyl)-L-amino acid <=> 5-Oxoproline. (5-L-Glutamyl)-L-amino acid <=> 5-Oxoproline + L-Amino acid (R03749, EC 4.3.2.9). Catalysed by gamma-glutamylcyclotransferase: 115238427.
* Glutathione <=> R-S-Glutathione. RX + Glutathione <=> Halide + R-S-Glutathione (R03522, EC 2.5.1.18). Catalysed by glutathione S-transferase: 115236098, 115236721, 115237135, 115240061, 115240062, 115245238, Mgstl (115246107), gfzf (115246266); prostaglandin-H2 D-isomerase / glutathione transferase: 115236370, 115236371, 115236372, 115236373, 115242081.
* R-S-Glutathione <=> R-S-Cysteinylglycine. R-S-Glutathione + H2O <=> R-S-Cysteinylglycine + L-Glutamate (R03916, EC 2.3.2.2). Catalysed by gamma-glutamyltranspeptidase / glutathione hydrolase / leukotriene-C4 hydrolase: 115239957, 115244258.
* R-S-Cysteinylglycine <=> S-Substituted L-cysteine. R-S-Cysteinylglycine + H2O <=> S-Substituted L-cysteine + Glycine (R04951, EC 3.4.11.1, 3.4.11.2). Catalysed by leucyl aminopeptidase: Dip-B; aminopeptidase N: 115232914, 115232934, 115232965, 115232978, 115233173, 115233266, 115234564, 115235423, 115237008, 115237500, 115237502, 115237506, 115237793, 115237794, 115237936, 115237970, 115239622, superdeath, 115240270, 115240271, 115240272, 115240278, 115240312, 115240786, 115240787, 115241304, 115242570, 115242576, 115242823, 115243069, 115244146, 115244315, 115244318, 115245291.
* Glutathione <=> 5-Oxoproline + Cys-Gly. Glutathione <=> Cys-Gly + 5-Oxoproline (R11861, EC 4.3.2.7). Catalysed by glutathione-specific gamma-glutamylcyclotransferase: 115238676, 115245535.
* Glutathione disulfide <=> Glutathione. Insulin + 2 Glutathione <=> Reduced insulin + Glutathione disulfide (R02824, EC 1.8.4.2). Catalysed by protein-disulfide reductase (glutathione): 115244886.
* Glutathione disulfide <=> Glutathione. Lipid hydroperoxide + 2 Glutathione <=> Lipid + Glutathione disulfide + 2 H2O (R03167, EC 1.11.1.12). Catalysed by phospholipid-hydroperoxide glutathione peroxidase: 115245404.
* Glutathione disulfide <=> Glutathione. Protein dithiol + Glutathione disulfide <=> Protein disulfide + 2 Glutathione (R03915, EC 1.8.4.2). Catalysed by protein-disulfide reductase (glutathione): 115244886.
* Glutathione disulfide <=> Glutathione. 2 Glutathione + ROOH <=> Glutathione disulfide + H2O + ROH (R12578, EC 1.11.1.27). Catalysed by peroxiredoxin 6: Prx6a.
* Lc4Cer <=> IV2Fuc-Lc4Cer. GDP-L-fucose + Lc4Cer <=> GDP + IV2Fuc-Lc4Cer (R06156, EC 2.4.1.69). Catalysed by galactoside 2-L-fucosyltransferase 1/2: 115240039.
* (Gal)3 (Glc)1 (GlcNAc)1 (Cer)1 <=> Type IB glycolipid. GDP-L-fucose + G00038 <=> GDP + Type IB glycolipid (R06170, EC 2.4.1.69). Catalysed by galactoside 2-L-fucosyltransferase 1/2: 115240039.
* IV3Gala-nLc4-Cer <=> Type II B antigen. GDP-L-fucose + IV3Gala-nLc4-Cer <=> GDP + Type II B antigen (R06027, EC 2.4.1.-). Catalysed by galactoside 2-L-fucosyltransferase 1/2: 115240039.
* Paragloboside <=> IV2Fuc-nLc4Cer. GDP-L-fucose + Paragloboside <=> GDP + IV2Fuc-nLc4Cer (R06024, EC 2.4.1.69). Catalysed by galactoside 2-L-fucosyltransferase 1/2: 115240039.
* Dolichyl diphosphate <=> Dolichyl phosphate. Dolichyl diphosphate + H2O <=> Dolichyl phosphate + Orthophosphate (R01004, EC 3.6.1.43). Catalysed by dolichyldiphosphatase: 115240914.
* Pyridoxal <=> Pyridoxal phosphate. Pyridoxal phosphate + H2O <=> Pyridoxal + Orthophosphate (R00173, EC 3.1.3.74). Catalysed by pyridoxal phosphate phosphatase PHOSPHO2: 115245041.
* L-Asparagine <=> L-Aspartate. L-Asparagine + H2O <=> L-Aspartate + Ammonia (R00485, EC 3.5.1.1). Catalysed by L-asparaginase / beta-aspartyl-peptidase: 115237915, 115240380.
* L-Asparagine <=> L-Aspartate. ATP + L-Aspartate + L-Glutamine + H2O <=> AMP + Diphosphate + L-Asparagine + L-Glutamate (R00578, EC 6.3.5.4). Catalysed by asparagine synthase (glutamine-hydrolysing): AsnS (115236328).
* IDP <=> IMP. IDP + H2O <=> IMP + Orthophosphate (R00961, EC 3.6.1.6). Catalysed by ectonucleoside triphosphate diphosphohydrolase 5/6: 115242777; soluble calcium-activated nucleotidase 1: 115233539.
* ITP <=> IMP. ITP + H2O <=> IMP + Diphosphate (R00720, EC 3.6.1.66). Catalysed by XTP/dITP diphosphohydrolase: 115239190.
* ITP <=> IDP. ATP + IDP <=> ADP + ITP (R00722, EC 2.7.4.6). Catalysed by nucleoside-diphosphate kinase: awd, 115237275, nmdyn-D7.
* Ethanol <=> Acetaldehyde. Ethanol + NADP+ <=> Acetaldehyde + NADPH + H+ (R00746, EC 1.1.1.2). Catalysed by alcohol dehydrogenase (NADP+): 115245264, 115245273, 115245278.
* Ethanol <=> Acetaldehyde. Ethanol + NAD+ <=> Acetaldehyde + NADH + H+ (R00754, EC 1.1.1.1). Catalysed by S-(hydroxymethyl)glutathione dehydrogenase / alcohol dehydrogenase: Fdh.
* D-Sorbitol <=> D-Fructose. D-Sorbitol + NAD+ <=> D-Fructose + NADH + H+ (R00875, EC 1.1.1.14). Catalysed by L-iditol 2-dehydrogenase: 115238641.
* P1,P4-Bis(5'-uridyl) tetraphosphate <=> UTP. P1,P4-Bis(5'-uridyl) tetraphosphate + H2O <=> UTP + UMP (R00969, EC 3.6.1.17). Catalysed by bis(5'-nucleosidyl)-tetraphosphatase: Apf.
* Dolichyl phosphate D-mannose <=> GDP-mannose + Dolichyl phosphate. GDP-mannose + Dolichyl phosphate <=> GDP + Dolichyl phosphate D-mannose (R01009, EC 2.4.1.83). Catalysed by dolichol-phosphate mannosyltransferase: Dpm1 (115236903); dolichol-phosphate mannosyltransferase subunit 3: Dpm3 (115233793).
* D-Ribose <=> D-Ribose 5-phosphate. ATP + D-Ribose <=> ADP + D-Ribose 5-phosphate (R01051, EC 2.7.1.15). Catalysed by ribokinase: 115235179.
* ADP-ribose <=> D-Ribose 5-phosphate. ADP-ribose + H2O <=> AMP + D-Ribose 5-phosphate (R01054, EC 3.6.1.13). Catalysed by ADP-ribose diphosphatase: 115234588.
* Histamine <=> L-Histidine. L-Histidine <=> Histamine + CO2 (R01167, EC 4.1.1.22). Catalysed by histidine decarboxylase: Hdc (115244690).
* P1,P4-Bis(5'-guanosyl) tetraphosphate <=> GTP. P1,P4-Bis(5'-guanosyl) tetraphosphate + H2O <=> GTP + GMP (R01232, EC 3.6.1.17). Catalysed by bis(5'-nucleosidyl)-tetraphosphatase: Apf.
* 2-Oxosuccinamate <=> Oxaloacetate. 2-Oxosuccinamate + H2O <=> Oxaloacetate + Ammonia (R00348, EC 3.5.1.3). Catalysed by omega-amidase: 115236289.
* Acyl-[acyl-carrier protein] <=> trans-2,3-Dehydroacyl-[acyl-carrier protein]. Acyl-[acyl-carrier protein] + NADP+ <=> trans-2,3-Dehydroacyl-[acyl-carrier protein] + NADPH + H+ (R01404, EC 1.3.1.-). Catalysed by fatty acid synthase, animal type: 115233254, 115233345, 115233533, FASN1, 115235366, 115238468, 115238469, 115241467, 115241706, 115241716, 115242725, 115245677, 115246003; mitochondrial enoyl-[acyl-carrier protein] reductase / trans-2-enoyl-CoA reductase: 115236809.
* D-Xylose <=> D-Xylonolactone. D-Xylose + NADP+ <=> D-Xylonolactone + NADPH + H+ (R01430, EC 1.1.1.179). Catalysed by dihydrodiol dehydrogenase / D-xylose 1-dehydrogenase (NADP): 115237753.
* D-Xylose <=> Xylitol. Xylitol + NADP+ <=> D-Xylose + NADPH + H+ (R01431, EC 1.1.1.21). Catalysed by aldehyde reductase: 115239771.
* Cob(I)alamin <=> Cobamide coenzyme. ATP + Cob(I)alamin <=> Triphosphate + Cobamide coenzyme (R01492, EC 2.5.1.17). Catalysed by cob(I)alamin adenosyltransferase: 115242708.
* Deoxycytidine <=> dCMP. dCMP + H2O <=> Deoxycytidine + Orthophosphate (R01664, EC 3.1.3.5, 3.1.3.89). Catalysed by 5'-nucleotidase: Nt5b; 5'-deoxynucleotidase: 115242814; 5'-nucleotidase: 115246158, 115246159.
* Deoxycytidine <=> dCMP. ATP + Deoxycytidine <=> ADP + dCMP (R01666, EC 2.7.1.145). Catalysed by deoxynucleoside kinase: 115238243, dnk.
* Pyridoxal <=> Pyridoxamine. Pyridoxamine + H2O + Oxygen <=> Pyridoxal + Ammonia + Hydrogen peroxide (R01710, EC 1.4.3.5). Catalysed by pyridoxamine 5'-phosphate oxidase: 115239101.
* Pyridoxal <=> Pyridoxine. Pyridoxine + Oxygen <=> Pyridoxal + Hydrogen peroxide (R01711, EC 1.4.3.5). Catalysed by pyridoxamine 5'-phosphate oxidase: 115239101.
* D-Sorbitol <=> alpha-D-Glucose. D-Sorbitol + NADP+ <=> alpha-D-Glucose + NADPH + H+ (R01787, EC 1.1.1.21). Catalysed by aldehyde reductase: 115239771.
* D-Glucosamine <=> D-Glucosamine 6-phosphate. ATP + D-Glucosamine <=> ADP + D-Glucosamine 6-phosphate (R01961, EC 2.7.1.1). Catalysed by hexokinase: 115236517, Hex-A.
* Imidazole-4-acetaldehyde <=> Imidazole-4-acetate. Imidazole-4-acetaldehyde + NAD+ + H2O <=> Imidazole-4-acetate + NADH + H+ (R04065, EC 1.2.1.3). Catalysed by aldehyde dehydrogenase (NAD+): 115235576, Aldh; aldehyde dehydrogenase family 7 member A1: Aldh7A1.
* 5alpha-Pregnane-3,20-dione <=> Progesterone. 5alpha-Pregnane-3,20-dione + NADP+ <=> Progesterone + NADPH + H+ (R02208, EC 1.3.1.22). Catalysed by 3-oxo-5-alpha-steroid 4-dehydrogenase 3 / polyprenol reductase: 115238156.
* Arachidonate <=> Phosphatidylcholine. Phosphatidylcholine + H2O <=> 1-Acyl-sn-glycero-3-phosphocholine + Arachidonate (R01317, EC 3.1.1.4). Catalysed by secretory phospholipase A2: 115233417, Pla2, 115236588, GXIVsPLA2, 115242465; calcium-independent phospholipase A2: iPLA2-VIA.
* Prostaglandin D2 <=> Prostaglandin H2. Prostaglandin H2 <=> Prostaglandin D2 (R02266, EC 5.3.99.2). Catalysed by prostaglandin-H2 D-isomerase / glutathione transferase: 115236370, 115236371, 115236372, 115236373, 115242081.
* Nicotinamide-beta-riboside <=> Nicotinamide. Nicotinamide-beta-riboside + Orthophosphate <=> Nicotinamide + alpha-D-Ribose 1-phosphate (R02294, EC 2.4.2.1). Catalysed by purine-nucleoside phosphorylase: 115243644.
* Nicotinamide-beta-riboside <=> Nicotinamide D-ribonucleotide. Nicotinamide D-ribonucleotide + H2O <=> Nicotinamide-beta-riboside + Orthophosphate (R02323, EC 3.1.3.5). Catalysed by 5'-nucleotidase: Nt5b; 5'-nucleotidase: 115246158, 115246159.
* Nicotinamide D-ribonucleotide <=> NAD+. ATP + Nicotinamide D-ribonucleotide <=> Diphosphate + NAD+ (R00137, EC 2.7.7.1, 2.7.7.18). Catalysed by nicotinamide mononucleotide adenylyltransferase: Nmnat.
* Nicotinamide-beta-riboside <=> Nicotinamide D-ribonucleotide. ATP + Nicotinamide-beta-riboside <=> ADP + Nicotinamide D-ribonucleotide (R02324, EC 2.7.1.22). Catalysed by nicotinamide/nicotinate riboside kinase: Nrk1.
* Bilirubin <=> Bilirubin beta-diglucuronide. 2 UDP-glucuronate + Bilirubin <=> 2 UDP + Bilirubin beta-diglucuronide (R02389, EC 2.4.1.17). Catalysed by glucuronosyltransferase: 115233779, 115234905, 115236001, 115238881, 115239070, 115239161, 115241062, 115241943.
* Bilirubin <=> Biliverdin. Bilirubin + NAD+ <=> Biliverdin + NADH + H+ (R02391, EC 1.3.1.24). Catalysed by biliverdin reductase / flavin reductase: 115234327.
* Bilirubin <=> Biliverdin. Bilirubin + NADP+ <=> Biliverdin + NADPH + H+ (R02393, EC 1.3.1.24). Catalysed by biliverdin reductase / flavin reductase: 115234327.
* Cysteamine <=> Hypotaurine. Cysteamine + Oxygen <=> Hypotaurine (R02467, EC 1.13.11.19). Catalysed by cysteamine dioxygenase: 115237060.
* Deoxycytidine <=> Deoxyuridine. Deoxycytidine + H2O <=> Deoxyuridine + Ammonia (R02485, EC 3.5.4.5). Catalysed by cytidine deaminase: 115242565.
* Deoxyuridine <=> dUMP. ATP + Deoxyuridine <=> ADP + dUMP (R02099, EC 2.7.1.145). Catalysed by deoxynucleoside kinase: 115238243, dnk.
* Deoxyuridine <=> dUMP. dUMP + H2O <=> Deoxyuridine + Orthophosphate (R02102, EC 3.1.3.5, 3.1.3.89). Catalysed by 5'-nucleotidase: Nt5b; 5'-deoxynucleotidase: 115242814; 5'-nucleotidase: 115246158, 115246159.
* Deoxyuridine <=> Uracil. Deoxyuridine + Orthophosphate <=> Uracil + 2-Deoxy-D-ribose 1-phosphate (R02484, EC 2.4.2.3, 2.4.2.1). Catalysed by uridine phosphorylase: 115244048; purine-nucleoside phosphorylase: 115243644.
* Cinnamoyl-CoA <=> trans-Cinnamate. ATP + trans-Cinnamate + CoA <=> AMP + Diphosphate + Cinnamoyl-CoA (R02255, EC 6.2.1.12). Catalysed by 4-coumarate--CoA ligase: 115235165, 115235826, 115236026, 115237384, 115238625, 115239121, 115239124, 115243658, 115244377, 115245104.
* (R)-Lactaldehyde <=> Methylglyoxal. (R)-Lactaldehyde + NAD+ <=> Methylglyoxal + NADH + H+ (R02527, EC 1.1.1.79). Catalysed by glyoxylate/hydroxypyruvate reductase: 115232892, 115240210.
* (R)-S-Lactoylglutathione <=> Methylglyoxal. (R)-S-Lactoylglutathione <=> Glutathione + Methylglyoxal (R02530, EC 4.4.1.5). Catalysed by lactoylglutathione lyase: Glo1 (115236007).
* Prostaglandin F2alpha <=> Prostaglandin E2. Prostaglandin F2alpha + NADP+ <=> Prostaglandin E2 + NADPH + H+ (R02581, EC 1.1.1.184, 1.1.1.189). Catalysed by carbonyl reductase 1: 115233986.
* Prostaglandin E2 <=> Prostaglandin H2. Prostaglandin H2 <=> Prostaglandin E2 (R02265, EC 5.3.99.3). Catalysed by microsomal prostaglandin-E synthase 2: Su(P) (115235377); cytosolic prostaglandin-E synthase: p23 (115241673).
* N-Trimethyl-2-aminoethylphosphonate <=> CMP-N-trimethyl-2-aminoethylphosphonate. CTP + N-Trimethyl-2-aminoethylphosphonate <=> Diphosphate + CMP-N-trimethyl-2-aminoethylphosphonate (R02590, EC 2.7.7.15). Catalysed by choline-phosphate cytidylyltransferase: 115234233.
* CMP-N-trimethyl-2-aminoethylphosphonate <=> Diacylglyceryl-N-trimethyl-2-aminoethylphosphonate. CMP-N-trimethyl-2-aminoethylphosphonate + 1,2-Diacyl-sn-glycerol <=> CMP + Diacylglyceryl-N-trimethyl-2-aminoethylphosphonate (R04922, EC 2.7.8.2). Catalysed by choline/ethanolamine phosphotransferase: bbc.
* beta-D-Fructose 2,6-bisphosphate <=> beta-D-Fructose 6-phosphate. beta-D-Fructose 2,6-bisphosphate + H2O <=> beta-D-Fructose 6-phosphate + Orthophosphate (R02731, EC 3.1.3.46). Catalysed by 6-phosphofructo-2-kinase / fructose-2,6-biphosphatase 3: 115236746.
* beta-D-Fructose 6-phosphate <=> alpha-D-Glucose 6-phosphate. alpha-D-Glucose 6-phosphate <=> beta-D-Fructose 6-phosphate (R02740, EC 5.3.1.9). Catalysed by glucose-6-phosphate isomerase: Pgi.
* 2-Deoxy-D-ribose 1-phosphate <=> 2-Deoxy-D-ribose 5-phosphate (R02749, EC 5.4.2.7). Catalysed by phosphoglucomutase / phosphopentomutase: Pgm2a.
* 2-Deoxy-D-ribose 5-phosphate <=> D-Glyceraldehyde 3-phosphate. 2-Deoxy-D-ribose 5-phosphate <=> D-Glyceraldehyde 3-phosphate + Acetaldehyde (R01066, EC 4.1.2.4). Catalysed by deoxyribose-phosphate aldolase: Dera (115245784).
* 2-Deoxy-D-ribose 5-phosphate <=> Deoxyribose. 2-Deoxy-D-ribose 5-phosphate + ADP <=> Deoxyribose + ATP (R02750, EC 2.7.1.15). Catalysed by ribokinase: 115235179.
* P1,P4-Bis(5'-xanthosyl) tetraphosphate <=> XTP. P1,P4-Bis(5'-xanthosyl) tetraphosphate + H2O <=> XTP + Xanthosine 5'-phosphate (R02805, EC 3.6.1.17). Catalysed by bis(5'-nucleosidyl)-tetraphosphatase: Apf.
* XTP <=> Xanthosine 5'-phosphate. XTP + H2O <=> Xanthosine 5'-phosphate + Diphosphate (R02720, EC 3.6.1.66). Catalysed by XTP/dITP diphosphohydrolase: 115239190.
* Pantetheine <=> Pantetheine 4'-phosphate. ATP + Pantetheine <=> ADP + Pantetheine 4'-phosphate (R02971, EC 2.7.1.33). Catalysed by type II pantothenate kinase: fbl.
* Leukotriene B4 <=> Leukotriene A4. Leukotriene A4 + H2O <=> Leukotriene B4 (R03057, EC 3.3.2.6). Catalysed by leukotriene-A4 hydrolase: 115241397.
* 5(S)-HPETE <=> 5(S)-HETE. 2 Glutathione + 5(S)-HPETE <=> Glutathione disulfide + 5(S)-HETE + H2O (R07034, EC 1.11.1.12). Catalysed by phospholipid-hydroperoxide glutathione peroxidase: 115245404.
* 3-Mercaptolactate <=> Mercaptopyruvate. 3-Mercaptolactate + NAD+ <=> Mercaptopyruvate + NADH + H+ (R03104, EC 1.1.1.27). Catalysed by L-lactate dehydrogenase: 115232846, 115232847, 115232848.
* 4-Trimethylammoniobutanal <=> 4-Trimethylammoniobutanoate. 4-Trimethylammoniobutanal + NAD+ + H2O <=> 4-Trimethylammoniobutanoate + NADH + H+ (R03283, EC 1.2.1.3). Catalysed by aldehyde dehydrogenase (NAD+): 115235576, Aldh; aldehyde dehydrogenase family 7 member A1: Aldh7A1.
* Pseudouridine <=> Pseudouridine 5'-phosphate. ATP + Pseudouridine <=> ADP + Pseudouridine 5'-phosphate (R03315, EC 2.7.1.83). Catalysed by pseudouridylate synthase / pseudouridine kinase: 115237200.
* Protein lysine <=> Procollagen 5-hydroxy-L-lysine. Protein lysine + 2-Oxoglutarate + Oxygen <=> Procollagen 5-hydroxy-L-lysine + Succinate + CO2 (R03376, EC 1.14.11.4). Catalysed by lysyl hydroxylase/galactosyltransferase/glucosyltransferase: 115245513; procollagen-lysine,2-oxoglutarate 5-dioxygenase, invertebrate: Plod (115245546).
* Procollagen 5-hydroxy-L-lysine <=> 5-(D-Galactosyloxy)-L-lysine-procollagen. UDP-alpha-D-galactose + Procollagen 5-hydroxy-L-lysine <=> UDP + 5-(D-Galactosyloxy)-L-lysine-procollagen (R03380, EC 2.4.1.50). Catalysed by collagen beta-1,O-galactosyltransferase: 115232754; lysyl hydroxylase/galactosyltransferase/glucosyltransferase: 115245513.
* L-Hydroxylysine <=> 5-Phosphooxy-L-lysine. GTP + L-Hydroxylysine <=> GDP + 5-Phosphooxy-L-lysine (R03378, EC 2.7.1.81). Catalysed by hydroxylysine kinase: 115241067, 115241068.
* 1-(1-Alkenyl)-sn-glycero-3-phosphoethanolamine <=> sn-Glycero-3-phosphoethanolamine. 1-(1-Alkenyl)-sn-glycero-3-phosphoethanolamine + H2O <=> Aldehyde + sn-Glycero-3-phosphoethanolamine (R03415, EC 3.3.2.2). Catalysed by alkenylglycerophosphocholine hydrolase: 115234025.
* 1D-myo-Inositol 3,4,5,6-tetrakisphosphate <=> 1D-myo-Inositol 1,3,4,5,6-pentakisphosphate. ATP + 1D-myo-Inositol 3,4,5,6-tetrakisphosphate <=> ADP + 1D-myo-Inositol 1,3,4,5,6-pentakisphosphate (R03479, EC 2.7.1.134). Catalysed by inositol-1,3,4-trisphosphate 5/6-kinase / inositol-tetrakisphosphate 1-kinase: 115234407.
* Phylloquinone <=> Vitamin K1 epoxide. Phylloquinone + Oxidized dithiothreitol + H2O <=> Vitamin K1 epoxide + Dithiothreitol (R03511, EC 1.17.4.4). Catalysed by vitamin-K-epoxide reductase (warfarin-sensitive): Vkor (115240480).
* Vitamin K1 epoxide <=> Phylloquinol. Gla protein + Vitamin K1 epoxide + H2O <=> Gla protein precursor + Phylloquinol + CO2 + Oxygen (R05144, EC 4.1.1.90). Catalysed by vitamin K-dependent gamma-carboxylase: GC (115239838).
* 2-Hydroxyglutarate <=> 2-Oxoglutarate. 2-Hydroxyglutarate + FAD <=> 2-Oxoglutarate + FADH2 (R03534, EC 1.1.99.2). Catalysed by 2-hydroxyglutarate dehydrogenase: L2HGDH (115242424).
* Carbamate <=> Carbamoyl phosphate. ATP + Carbamate <=> ADP + Carbamoyl phosphate (R01395, EC 6.3.5.5). Catalysed by carbamoyl-phosphate synthase / aspartate carbamoyltransferase / dihydroorotase: rudimentary.
* Hydrogen selenide <=> Selenophosphoric acid. ATP + Hydrogen selenide + H2O <=> AMP + Selenophosphoric acid + Orthophosphate (R03595, EC 2.7.9.3). Catalysed by selenide, water dikinase: Sps1 (115245412).
* Selenophosphoric acid <=> L-Selenocysteinyl-tRNA(Sec). O-Phosphoseryl-tRNA(Sec) + Selenophosphoric acid + H2O <=> L-Selenocysteinyl-tRNA(Sec) + 2 Orthophosphate (R08224, EC 2.9.1.2). Catalysed by O-phospho-L-seryl-tRNASec:L-selenocysteinyl-tRNA synthase: SecS (115246301).
* Linoleate <=> Phosphatidylcholine. Phosphatidylcholine + H2O <=> 1-Acyl-sn-glycero-3-phosphocholine + Linoleate (R07064, EC 3.1.1.4). Catalysed by secretory phospholipase A2: 115233417, Pla2, 115236588, GXIVsPLA2, 115242465; calcium-independent phospholipase A2: iPLA2-VIA.
* Glutaminyl-tRNA <=> L-Glutamine. ATP + L-Glutamine + tRNA(Gln) <=> AMP + Diphosphate + Glutaminyl-tRNA (R03652, EC 6.1.1.18). Catalysed by glutaminyl-tRNA synthetase: GlnRS (115241624).
* 2-Dehydro-3-deoxy-L-fuconate <=> L-Fuconate. L-Fuconate <=> 2-Dehydro-3-deoxy-L-fuconate + H2O (R03688, EC 4.2.1.68). Catalysed by L-fuconate dehydratase: 115234714.
* Tryparedoxin <=> Tryparedoxin disulfide. 2'-Deoxyribonucleoside diphosphate + Tryparedoxin disulfide + H2O <=> Ribonucleoside diphosphate + Tryparedoxin (R08363, EC 1.17.4.1). Catalysed by ribonucleoside-diphosphate reductase subunit M1: RnrL, 115239344; ribonucleoside-diphosphate reductase subunit M2: RnrS.
* Protein lysine <=> Protein N6-methyl-L-lysine. Protein lysine + S-Adenosyl-L-methionine <=> Protein N6-methyl-L-lysine + S-Adenosyl-L-homocysteine (R03875, EC 2.1.1.354, 2.1.1.355, 2.1.1.356, 2.1.1.357, 2.1.1.359, 2.1.1.360, 2.1.1.361, 2.1.1.367, 2.1.1.60). Catalysed by [histone H3]-lysine9 N-methyltransferase (ecotropic virus integration site 1 protein): 115241463; [histone H3]-lysine4 N-trimethyltransferase ASH1L: ash1 (115240868); [histone H3]-lysine4 N-trimethyltransferase MLL3: 115233103; [histone H3]-lysine4 N-trimethyltransferase MLL5: upSET (115238712); [histone H3]-lysine9 N-trimethyltransferase SUV39H: Su(var)3-9 (115243350); [histone H3]-lysine9 N-trimethyltransferase EHMT: G9a (115240133); [histone H3]-lysine4 N-trimethyltransferase SETD1: Set1 (115234852); [histone H3]-lysine36 N-trimethyltransferase: Set2 (115241758); [histone H3]-lysine36 N-dimethyltransferase NSD2: NSD (115237255); [histone H3]-lysine4/36 N-trimethyltransferase SMYD: Smyd3 (115235155); [histone H3]-lysine79 N-trimethyltransferase: gpp (115246091); [histone H4]-lysine20 N-methyltransferase SETD8: Set8 (115234102); [histone H3]-lysine27 N-trimethyltransferase EZH2: E(z) (115233373); [histone H3]-lysine36 N-dimethyltransferase SETMAR: 115238654, 115240491, 115241982, 115245419; calmodulin-lysine N-methyltransferase: 115242439.
